# Cardiolipin Biosynthesis CL(22:5(7Z,10Z,13Z,16Z,19Z)/22:5(4Z,7Z,10Z,13Z,16Z)/18:4(6Z,9Z,12Z,15Z)/18:2(9Z,12Z)) (SMP0254334)

Organism: Homo sapiens
Category: Metabolite Pathway / Metabolic

## Description
Cardiolipin (CL) is an important component of the inner mitochondrial membrane where it constitutes about 20% of the total lipid composition. It is essential for the optimal function of numerous enzymes that are involved in mitochondrial energy metabolism (Wikipedia). Cardiolipin biosynthesis occurs mainly in the mitochondria, but there also exists an alternative synthesis route for CDP-diacylglycerol that takes place in the endoplasmic reticulum. This second route may supplement this pathway. All membrane-localized enzymes are coloured dark green in the image. First, dihydroxyacetone phosphate (or glycerone phosphate) from glycolysis is used by the cytosolic enzyme glycerol-3-phosphate dehydrogenase [NAD(+)] to synthesize sn-glycerol 3-phosphate. Second, the mitochondrial outer membrane enzyme glycerol-3-phosphate acyltransferase esterifies an acyl-group to the sn-1 position of sn-glycerol 3-phosphate to form 1-acyl-sn-glycerol 3-phosphate (lysophosphatidic acid or LPA). Third, the enzyme 1-acyl-sn-glycerol-3-phosphate acyltransferase converts LPA into phosphatidic acid (PA or 1,2-diacyl-sn-glycerol 3-phosphate) by esterifying an acyl-group to the sn-2 position of the glycerol backbone. PA is then transferred to the inner mitochondrial membrane to continue cardiolipin synthesis. Fourth, magnesium-dependent phosphatidate cytidylyltransferase catalyzes the conversion of PA into CDP-diacylglycerol. Fifth, CDP-diacylglycerol--glycerol-3-phosphate 3-phosphatidyltransferase synthesizes phosphatidylglycerophosphate (PGP). Sixth, phosphatidylglycerophosphatase and protein-tyrosine phosphatase dephosphorylates PGP to form phosphatidylglycerol (PG). Last, cardiolipin synthase catalyzes the synthesis of cardiolipin by transferring a phosphatidyl group from a second CDP-diacylglycerol to PG. It requires a divalent metal cation cofactor.

## Proteins
Glycerol-3-phosphate dehydrogenase [NAD(+)], cytoplasmic (GPD1, P21695); 1-Acyl-sn-glycerol-3-phosphate acyltransferase epsilon (AGPAT5, Q9NUQ2); Phosphatidate cytidylyltransferase 2 (CDS2, O95674); CDP-diacylglycerol--glycerol-3-phosphate 3-phosphatidyltransferase, mitochondrial (PGS1, Q32NB8); Phosphatidylglycerophosphatase and protein-tyrosine phosphatase 1 (PTPMT1, Q8WUK0); Cardiolipin synthase (CRLS1, Q9UJA2); Glycerol-3-phosphate acyltransferase

## Genes in the diagram
GPAM

## Metabolites
CDP-DG(22:5(7Z,10Z,13Z,16Z,19Z)/22:5(4Z,7Z,10Z,13Z,16Z)); Clupanodonoyl-CoA; Coenzyme A; Cytidine monophosphate; Cytidine triphosphate; Dihydroxyacetone phosphate; Glycerol 3-phosphate; Hydrogen Ion; LysoPA(22:5(7Z,10Z,13Z,16Z,19Z)/0:0); NAD; NADH; Osbondoyl-CoA; PA(22:5(7Z,10Z,13Z,16Z,19Z)/22:5(4Z,7Z,10Z,13Z,16Z)); PG(16:0/16:0); PGP(22:5(7Z,10Z,13Z,16Z,19Z)/22:5(4Z,7Z,10Z,13Z,16Z)); Phosphate; Pyrophosphate; Water

## Reactions among these elements
1. Dihydroxyacetone phosphate + NADH => Glycerol 3-phosphate + NAD; catalysed by Glycerol-3-phosphate dehydrogenase [NAD(+)], cytoplasmic (GPD1)
2. Clupanodonoyl-CoA + Glycerol 3-phosphate => Coenzyme A + LysoPA(22:5(7Z,10Z,13Z,16Z,19Z)/0:0); catalysed by Glycerol-3-phosphate acyltransferase (GPAM)
3. LysoPA(22:5(7Z,10Z,13Z,16Z,19Z)/0:0) + Osbondoyl-CoA => PA(22:5(7Z,10Z,13Z,16Z,19Z)/22:5(4Z,7Z,10Z,13Z,16Z)) + Coenzyme A; catalysed by 1-Acyl-sn-glycerol-3-phosphate acyltransferase epsilon (AGPAT5)
4. Cytidine triphosphate + PA(22:5(7Z,10Z,13Z,16Z,19Z)/22:5(4Z,7Z,10Z,13Z,16Z)) => Pyrophosphate + CDP-DG(22:5(7Z,10Z,13Z,16Z,19Z)/22:5(4Z,7Z,10Z,13Z,16Z)); catalysed by Phosphatidate cytidylyltransferase 2 (CDS2)
5. CDP-DG(22:5(7Z,10Z,13Z,16Z,19Z)/22:5(4Z,7Z,10Z,13Z,16Z)) + Glycerol 3-phosphate => PGP(22:5(7Z,10Z,13Z,16Z,19Z)/22:5(4Z,7Z,10Z,13Z,16Z)) + Cytidine monophosphate; catalysed by CDP-diacylglycerol--glycerol-3-phosphate 3-phosphatidyltransferase, mitochondrial (PGS1)

## References
PMID 16678169, PMID 21173190, PMID 22409430, PMID 16460752, PMID 24549054, PMID 7772607, PMID 14702039, PMID 17974005